# Carbon fixation in photosynthetic organisms - Salmonella enterica subsp. enterica serovar Tennessee
KEGG pathway senc00710
Organism: Salmonella enterica subsp. enterica serovar Tennessee (Prokaryotes > Bacteria > Enterobacteria > Salmonella)
Genes are placed on KEGG's reference pathway by orthology. The organism may not use every step.
Class: Metabolism > Energy metabolism

[CAM (Crassulacean acid metabolism), dark (module M00168, complete in this genome)]
(1) Phosphoenolpyruvate + CO2 => Oxaloacetate. Orthophosphate + Oxaloacetate <=> H2O + Phosphoenolpyruvate + CO2 (R00345, EC 4.1.1.31). Catalysed by phosphoenolpyruvate carboxylase: SEET0819_04410.
(2) Oxaloacetate => (S)-Malate. (S)-Malate + NAD+ <=> Oxaloacetate + NADH + H+ (R00342, EC 1.1.1.37). Catalysed by malate dehydrogenase: SEET0819_00400.

[Reductive pentose phosphate cycle (Calvin cycle) (module M00165, partly present)]
(1) CO2 + D-Ribulose 1,5-bisphosphate => 3-Phospho-D-glycerate. Reaction R00024. No gene is listed for this step.
(2) 3-Phospho-D-glycerate => 3-Phospho-D-glyceroyl phosphate. ATP + 3-Phospho-D-glycerate <=> ADP + 3-Phospho-D-glyceroyl phosphate (R01512, EC 2.7.2.3). Catalysed by phosphoglycerate kinase: SEET0819_22325.
(3) 3-Phospho-D-glyceroyl phosphate => D-Glyceraldehyde 3-phosphate. D-Glyceraldehyde 3-phosphate + Orthophosphate + NAD+ <=> 3-Phospho-D-glyceroyl phosphate + NADH + H+ (R01061, EC 1.2.1.12). Catalysed by glyceraldehyde 3-phosphate dehydrogenase (phosphorylating): SEET0819_13100, SEET0819_17195.
(4) D-Glyceraldehyde 3-phosphate <=> Glycerone phosphate (R01015, EC 5.3.1.1). Catalysed by triosephosphate isomerase (TIM): SEET0819_04250.
(5) D-Glyceraldehyde 3-phosphate + Glycerone phosphate => D-Fructose 1,6-bisphosphate. D-Fructose 1,6-bisphosphate <=> Glycerone phosphate + D-Glyceraldehyde 3-phosphate (R01068, EC 4.1.2.13). Catalysed by fructose-bisphosphate aldolase, class II: SEET0819_22320; fructose-bisphosphate aldolase, class I: SEET0819_17875.
(6) D-Fructose 1,6-bisphosphate => D-Fructose 6-phosphate. D-Fructose 1,6-bisphosphate + H2O <=> D-Fructose 6-phosphate + Orthophosphate (R00762, EC 3.1.3.11). Catalysed by fructose-1,6-bisphosphatase II: SEET0819_04270; fructose-1,6-bisphosphatase I: SEET0819_05945.
(7) D-Fructose 6-phosphate + D-Glyceraldehyde 3-phosphate <=> D-Erythrose 4-phosphate + D-Xylulose 5-phosphate (R01067, EC 2.2.1.1). Catalysed by transketolase: SEET0819_11050, SEET0819_11055, SEET0819_18790, SEET0819_18795, SEET0819_19820, SEET0819_22360.
(8) D-Erythrose 4-phosphate + Glycerone phosphate => Sedoheptulose 1,7-bisphosphate. Sedoheptulose 1,7-bisphosphate <=> Glycerone phosphate + D-Erythrose 4-phosphate (R01829, EC 4.1.2.13). Catalysed by fructose-bisphosphate aldolase, class II: SEET0819_22320; fructose-bisphosphate aldolase, class I: SEET0819_17875.
(9) From the product of step 7: D-Erythrose 4-phosphate + D-Fructose 6-phosphate => Sedoheptulose 7-phosphate + D-Glyceraldehyde 3-phosphate. Sedoheptulose 7-phosphate + D-Glyceraldehyde 3-phosphate <=> D-Erythrose 4-phosphate + D-Fructose 6-phosphate (R08575, EC 2.2.1.2). Catalysed by transaldolase: SEET0819_06935, SEET0819_19815.
(10) From the product of step 8: Sedoheptulose 1,7-bisphosphate => Sedoheptulose 7-phosphate. Reaction R01845. No gene is listed for this step.
(11) Sedoheptulose 7-phosphate + D-Glyceraldehyde 3-phosphate <=> D-Ribose 5-phosphate + D-Xylulose 5-phosphate (R01641, EC 2.2.1.1). Catalysed by transketolase: SEET0819_11050, SEET0819_11055, SEET0819_18790, SEET0819_18795, SEET0819_19820, SEET0819_22360.
(12) D-Ribose 5-phosphate <=> D-Ribulose 5-phosphate (R01056, EC 5.3.1.6). Catalysed by ribose 5-phosphate isomerase A: SEET0819_22295.
(13) From the product of step 11: D-Xylulose 5-phosphate => D-Ribulose 5-phosphate. D-Ribulose 5-phosphate <=> D-Xylulose 5-phosphate (R01529, EC 5.1.3.1). Catalysed by ribulose-phosphate 3-epimerase: SEET0819_01010, SEET0819_04245.
(14) D-Ribulose 5-phosphate => D-Ribulose 1,5-bisphosphate. ATP + D-Ribulose 5-phosphate <=> ADP + D-Ribulose 1,5-bisphosphate (R01523, EC 2.7.1.19). Catalysed by phosphoribulokinase: SEET0819_00920.

[Further reactions]
  Oxaloacetate => Phosphoenolpyruvate. ATP + Oxaloacetate <=> ADP + Phosphoenolpyruvate + CO2 (R00341, EC 4.1.1.49). Catalysed by phosphoenolpyruvate carboxykinase (ATP): SEET0819_01095.
  (S)-Malate <=> Pyruvate + CO2. (S)-Malate + NADP+ <=> Pyruvate + CO2 + NADPH + H+ (R00216, EC 1.1.1.40). Catalysed by malate dehydrogenase (oxaloacetate-decarboxylating)(NADP+): SEET0819_19810.

[Modules complete in this genome]
  CAM (Crassulacean acid metabolism), dark (M00168)
